One subsystem of CreolePotato (oquinterol/GEMs-Phureja-Creole), a genome-scale metabolic model of an organism or community that the file does not name: 3 reactions and 16 genes.
The model file names no subsystems; reactions are grouped by the subsystem or pathway that their identifiers have in BiGG, VMH, KEGG or MetaCyc, so a group may be only a fragment of its pathway.

1. Carbonic acid hydro-lyase, EC 4.2.1.1
   H+ + H2CO3 <-> H2O + CO2  (cytosol)
   Genes: g101253.t1 or g101599.t1 or g138914.t1 or g139056.t1 or g139319.t1 or g173179.t1 or g174038.t1 or g174040.t1 or g174469.t1 or g174597.t1 or g187375.t1 or g187376.t1 or g31334.t1 or g34177.t1 or g70818.t1

2. Carbonic acid hydro-lyase, EC 4.2.1.1
   H+ + H2CO3 <-> H2O + CO2  (d0)
   Genes: g101253.t1 or g101599.t1 or g138914.t1 or g139056.t1 or g139319.t1 or g173179.t1 or g174038.t1 or g174040.t1 or g174469.t1 or g174597.t1 or g187375.t1 or g187376.t1 or g31334.t1 or g34177.t1 or g70818.t1

3. NADH:nitrate oxidoreductase, EC 1.6.6.1, 1.7.1.1, 1.7.1.2
   2 H2O + 2 NAD + 2 Nitrite <-> 2 NADH + 2 H+ + 2 Nitrate  (cytosol)
   Genes: NIA1 [g177134.t1]

Subsystem: Nitrogen metabolism